# Amino sugar and nucleotide sugar metabolism - Micromonospora sp. L5
KEGG pathway mil00520
Organism: Micromonospora sp. L5 (Prokaryotes > Bacteria > Actinomycetota > Micromonospora)
Derived from the reference map by orthology, which does not show that the pathway is active here.
Class: Metabolism > Glycan biosynthesis and metabolism

[UDP-MurNAc biosynthesis, Fru-6P => UDP-MurNAc (module M00995, complete in this genome)]
1. D-Fructose 6-phosphate => D-Glucosamine 6-phosphate. L-Glutamine + D-Fructose 6-phosphate <=> L-Glutamate + D-Glucosamine 6-phosphate (R00768, EC 2.6.1.16). Catalysed by glutamine---fructose-6-phosphate transaminase (isomerizing): ML5_0546, ML5_3045.
2. D-Glucosamine 6-phosphate <=> alpha-D-Glucosamine 1-phosphate. alpha-D-Glucosamine 1-phosphate <=> D-Glucosamine 6-phosphate (R02060, EC 5.4.2.10). Catalysed by phosphoglucosamine mutase: ML5_0550.
3. alpha-D-Glucosamine 1-phosphate => N-Acetyl-alpha-D-glucosamine 1-phosphate. Acetyl-CoA + alpha-D-Glucosamine 1-phosphate <=> CoA + N-Acetyl-alpha-D-glucosamine 1-phosphate (R05332, EC 2.3.1.157). Catalysed by bifunctional UDP-N-acetylglucosamine pyrophosphorylase / glucosamine-1-phosphate N-acetyltransferase: ML5_0995.
4. N-Acetyl-alpha-D-glucosamine 1-phosphate => UDP-N-acetyl-alpha-D-glucosamine. UTP + N-Acetyl-alpha-D-glucosamine 1-phosphate <=> Diphosphate + UDP-N-acetyl-alpha-D-glucosamine (R00416, EC 2.7.7.23). Catalysed by bifunctional UDP-N-acetylglucosamine pyrophosphorylase / glucosamine-1-phosphate N-acetyltransferase: ML5_0995.
5. UDP-N-acetyl-alpha-D-glucosamine => UDP-N-acetyl-3-(1-carboxyvinyl)-D-glucosamine. Phosphoenolpyruvate + UDP-N-acetyl-alpha-D-glucosamine <=> UDP-N-acetyl-3-(1-carboxyvinyl)-D-glucosamine + Orthophosphate (R00660, EC 2.5.1.7). Catalysed by UDP-N-acetylglucosamine 1-carboxyvinyltransferase: ML5_3187, ML5_3723.
6. UDP-N-acetyl-3-(1-carboxyvinyl)-D-glucosamine => UDP-N-acetylmuramate. UDP-N-acetylmuramate + NAD+ <=> UDP-N-acetyl-3-(1-carboxyvinyl)-D-glucosamine + NADH + H+ (R03191, EC 1.3.1.98). Catalysed by UDP-N-acetylmuramate dehydrogenase: ML5_2813. Alternatively: UDP-N-acetylmuramate + NADP+ <=> UDP-N-acetyl-3-(1-carboxyvinyl)-D-glucosamine + NADPH + H+ (R03192, EC 1.3.1.98). Catalysed by UDP-N-acetylmuramate dehydrogenase: ML5_2813.

[UDP-Glc biosynthesis, Glc => UDP-Glc (module M00549, complete in this genome)]
1. alpha-D-Glucose => alpha-D-Glucose 6-phosphate. ATP + alpha-D-Glucose <=> ADP + alpha-D-Glucose 6-phosphate (R01786, EC 2.7.1.2). Catalysed by glucokinase: ML5_1586, ML5_2716, ML5_3758, ML5_4104, ML5_5718. Alternatively: Polyphosphate + alpha-D-Glucose <=> Polyphosphate + alpha-D-Glucose 6-phosphate (R02189, EC 2.7.1.63). Catalysed by polyphosphate glucokinase: ML5_2875.
2. alpha-D-Glucose 6-phosphate <=> D-Glucose 1-phosphate. D-Glucose 1-phosphate <=> alpha-D-Glucose 6-phosphate (R00959, EC 5.4.2.2). Catalysed by phosphoglucomutase: ML5_2218.
3. D-Glucose 1-phosphate <=> UDP-glucose. UTP + D-Glucose 1-phosphate <=> Diphosphate + UDP-glucose (R00289, EC 2.7.7.9). Catalysed by UTP--glucose-1-phosphate uridylyltransferase: ML5_0955.

[GDP-Man biosynthesis, Fru-6P => GDP-Man (module M01000, complete in this genome)]
1. D-Fructose 6-phosphate <=> D-Mannose 6-phosphate. D-Mannose 6-phosphate <=> D-Fructose 6-phosphate (R00772, EC 5.3.1.8). Catalysed by mannose-6-phosphate isomerase: ML5_1243.
2. D-Mannose 6-phosphate <=> D-Mannose 1-phosphate (R01818, EC 5.4.2.8). Catalysed by phosphomannomutase: ML5_1051.
3. D-Mannose 1-phosphate <=> GDP-mannose. GTP + D-Mannose 1-phosphate <=> Diphosphate + GDP-mannose (R00885, EC 2.7.7.13). Catalysed by mannose-1-phosphate guanylyltransferase: ML5_1195.

[UDP-Gal biosynthesis, Gal => UDP-Gal (module M00554, complete in this genome)]
1. alpha-D-Galactose => alpha-D-Galactose 1-phosphate. ATP + alpha-D-Galactose <=> ADP + alpha-D-Galactose 1-phosphate (R01092, EC 2.7.1.6). Catalysed by galactokinase: ML5_1002.
2. alpha-D-Galactose 1-phosphate <=> UDP-alpha-D-galactose. UDP-glucose + alpha-D-Galactose 1-phosphate <=> D-Glucose 1-phosphate + UDP-alpha-D-galactose (R00955, EC 2.7.7.12). Catalysed by UDPglucose--hexose-1-phosphate uridylyltransferase: ML5_0473.

[UDP-MurNAc biosynthesis, anhMurNAc => UDP-MurNAc (module M00996, partly present)]
1. 1,6-Anhydro-N-acetyl-beta-muramate => N-Acetylmuramic acid 6-phosphate. ATP + 1,6-Anhydro-N-acetyl-beta-muramate + H2O <=> ADP + N-Acetylmuramic acid 6-phosphate (R12755, EC 2.7.1.170). Catalysed by anhydro-N-acetylmuramic acid kinase: ML5_1865.
2. N-Acetylmuramic acid 6-phosphate => N-Acetylmuramate. Reaction R11785. No gene is listed for this step.
3. N-Acetylmuramate => N-Acetylmuramic acid alpha-1-phosphate. Reaction R11024. No gene is listed for this step.
4. N-Acetylmuramic acid alpha-1-phosphate => UDP-N-acetylmuramate. N-Acetylmuramic acid alpha-1-phosphate + UTP <=> UDP-N-acetylmuramate + Diphosphate (R11025, EC 2.7.7.99). Catalysed by N-acetyl-alpha-D-muramate 1-phosphate uridylyltransferase: ML5_3743.

[Further reactions]
UDP-glucose => UDP-glucuronate. UDP-glucose + H2O + 2 NAD+ <=> UDP-glucuronate + 2 NADH + 2 H+ (R00286, EC 1.1.1.22). Catalysed by UDPglucose 6-dehydrogenase: ML5_1188.
UDP-glucose <=> UDP-alpha-D-galactose (R00291, EC 5.1.3.2). Catalysed by UDP-glucose 4-epimerase: ML5_1003, ML5_2843, ML5_3127.
Chitin => N-Acetyl-D-glucosamine. Chitin + H2O <=> N-Acetyl-D-glucosamine + Chitin (R01206, EC 3.2.1.14). Catalysed by chitinase: ML5_2150, ML5_2712, ML5_3789.
N-Acetyl-D-mannosamine 6-phosphate <=> N-Acetyl-D-glucosamine 6-phosphate. N-Acetyl-D-glucosamine 6-phosphate <=> N-Acetyl-D-mannosamine 6-phosphate (R02087, EC 5.1.3.9). Catalysed by N-acylglucosamine-6-phosphate 2-epimerase: ML5_4103, ML5_5717.
N-Acetyl-D-glucosamine 6-phosphate => D-Glucosamine 6-phosphate. N-Acetyl-D-glucosamine 6-phosphate + H2O <=> D-Glucosamine 6-phosphate + Acetate (R02059, EC 3.5.1.25). Catalysed by N-acetylglucosamine-6-phosphate deacetylase: ML5_2715.
Chitin => Chitobiose. Chitin + H2O <=> Chitobiose + Chitin (R02334, EC 3.2.1.14). Catalysed by chitinase: ML5_2150, ML5_2712, ML5_3789.
Chitobiose => N-Acetyl-D-glucosamine. Chitobiose + H2O <=> 2 N-Acetyl-D-glucosamine (R00022, EC 3.2.1.52). Catalysed by beta-N-acetylhexosaminidase: ML5_1491, ML5_2344, ML5_3580, ML5_4218; hexosaminidase: ML5_3486.
N-Acetylmuramic acid 6-phosphate <=> N-Acetyl-D-glucosamine 6-phosphate. (R)-Lactate + N-Acetyl-D-glucosamine 6-phosphate <=> N-Acetylmuramic acid 6-phosphate + H2O (R08555, EC 4.2.1.126). Catalysed by N-acetylmuramic acid 6-phosphate etherase: ML5_3280.
alpha-D-Glucose 6-phosphate <=> beta-D-Fructose 6-phosphate (R02740, EC 5.3.1.9). Catalysed by glucose-6-phosphate isomerase: ML5_3974, ML5_4804.
alpha-D-Glucose 6-phosphate <=> D-Fructose 6-phosphate (R13199, EC 5.3.1.9). Catalysed by glucose-6-phosphate isomerase: ML5_3974, ML5_4804.
D-Glucose 1-phosphate <=> ADP-glucose. ATP + D-Glucose 1-phosphate <=> Diphosphate + ADP-glucose (R00948, EC 2.7.7.27). Catalysed by glucose-1-phosphate adenylyltransferase: ML5_2217.
D-Glucose 1-phosphate => dTDP-glucose. dTTP + D-Glucose 1-phosphate <=> Diphosphate + dTDP-glucose (R02328, EC 2.7.7.24). Catalysed by glucose-1-phosphate thymidylyltransferase: ML5_1441, ML5_4397.
1,4-beta-D-Xylan => D-Xylose. D-Xylose + 1,4-beta-D-Xylan <=> 1,4-beta-D-Xylan + H2O (R01433, EC 3.2.1.37). Catalysed by xylan 1,4-beta-xylosidase: ML5_4498.
Arabinan => L-Arabinose. Arabinan + H2O <=> Arabinan + L-Arabinose (R01762, EC 3.2.1.55). Catalysed by alpha-L-arabinofuranosidase: ML5_2870; arabinoxylan arabinofuranohydrolase: ML5_2064, ML5_5707.

[Modules complete in this genome]
UDP-Glc biosynthesis, Glc => UDP-Glc (M00549)
UDP-Gal biosynthesis, Gal => UDP-Gal (M00554)
UDP-GlcNAc biosynthesis, prokaryotes, Fru-6P => UDP-GlcNAc (M00909)
UDP-MurNAc biosynthesis, Fru-6P => UDP-MurNAc (M00995)
GDP-Man biosynthesis, Fru-6P => GDP-Man (M01000)
